L-ascorbate biosynthesis IV (animals, D-glucuronate pathway) in an organism or community that the file does not name
Subsystem of C_beijerinckii_13821 (DriesClose/Validation-PaRMMoSaHN), a genome-scale metabolic model of an organism or community that the file does not name. It holds 5 reactions.

1. D-Glucono-1,5-lactone lactonohydrolase, EC 3.1.1.17
   H2O + Gluconolactone -> H+ + GLCN  (cytosol)

2. L-Arabinono-1,5-lactone lactonohydrolase, EC 3.1.1.17
   H2O + L-Arabinono-1,5-lactone -> H+ + L-Arabinonate  (cytosol)

3. L-Gulono-1,4-lactone lactonohydrolase, EC 3.1.1.17
   H2O + L-Gulonolactone <-> H+ + Gulonate  (cytosol)

4. epsilon-Caprolactone lactonohydrolase, EC 3.1.1.17
   H2O + 2-Oxepanone -> H+ + 6-Hydroxyhexanoate  (cytosol)

5. L-Dehydroascorbate lactonohydrolase, EC 3.1.1.17
   H2O + Dehydroascorbate -> 2,3-Dioxo-L-gulonate  (cytosol)